# Sulfur cycle - Bradyrhizobium sp. Ash2021
KEGG pathway braa01320
Organism: Bradyrhizobium sp. Ash2021 (Prokaryotes > Bacteria > Alphaproteobacteria > Bradyrhizobium)
Genes are placed on KEGG's reference pathway by orthology. The organism may not use every step.
Only part of this genome's gene assignments is listed here.
Class: Pathway map

Sulfur is one of the six most common chemical elements CHNOPS that constitute living organisms. This map shows a biogeochemical cycle of sulfur compounds and how different microorganisms are responsible for chemical transformations under different environments including atmospheric, hydrospheric and lithospheric environments. Details of chemical reactions and responsible enzymes are shown in map00920 for Sulfur metabolism. Here chemical transformations are represented by KEGG modules, including sulfur reduction from elemental sulfur to hydrogen sulfide by sulfur-reducing bacteria and archaea, sulfide oxidation from hydrogen sulfide to elemental sulfur by sulfur-oxidizing phototrophs, sulfur oxidataion from thiosulfate to sulfate by sulfur-oxidizing chemotrophs, dissimilatory sulfate reduction by sulfate-reducing bacteria and archaea, and assimilatory sulfate reduction by both prokaryotes and eukaryotes excluding animals.

Assimilatory sulfate reduction, sulfate => H2S (module M00176, complete in this genome)
1. Sulfate => Adenylyl sulfate. ATP + Sulfate <=> Diphosphate + Adenylyl sulfate (R00529, EC 2.7.7.4). Catalysed by bifunctional enzyme CysN/CysC: cysC (NL528_40670); sulfate adenylyltransferase subunit 2: NL528_40665.
2. Adenylyl sulfate => 3'-Phosphoadenylyl sulfate. ATP + Adenylyl sulfate <=> ADP + 3'-Phosphoadenylyl sulfate (R00509, EC 2.7.1.25). Catalysed by bifunctional enzyme CysN/CysC: cysC.
3. 3'-Phosphoadenylyl sulfate => Sulfite. Thioredoxin + 3'-Phosphoadenylyl sulfate <=> Thioredoxin disulfide + Sulfite + Adenosine 3',5'-bisphosphate (R02021, EC 1.8.4.8). Catalysed by phosphoadenosine phosphosulfate reductase: NL528_40640.
4. Sulfite => Hydrogen sulfide. Hydrogen sulfide + 3 NADP+ + 3 H2O <=> Sulfite + 3 NADPH + 3 H+ (R00858, EC 1.8.1.2). Catalysed by sulfite reductase (NADPH) flavoprotein alpha-component: NL528_23090; sulfite reductase (NADPH) hemoprotein beta-component: NL528_40650.

Further reactions
* Thiosulfate => Tetrathionate. 2 Thiosulfate + 2 Ferricytochrome c <=> Tetrathionate + 2 Ferrocytochrome c (R00029, EC 1.8.2.2). Catalysed by thiosulfate dehydrogenase: NL528_39470.
* Thiosulfate => Sulfate. Thiosulfate + 5 H2O + 8 Ferricytochrome c <=> 2 Sulfate + 8 Ferrocytochrome c + 10 H+ (R10151). Catalysed by L-cysteine S-thiosulfotransferase: soxA (NL528_03850), soxA (NL528_15020); L-cysteine S-thiosulfotransferase: soxX (NL528_03865), soxX (NL528_15035); S-sulfosulfanyl-L-cysteine sulfohydrolase: soxB (NL528_03840); sulfane dehydrogenase subunit SoxC: soxC (NL528_04575), soxC (NL528_38280); sulfur-oxidizing protein SoxZ: soxZ (NL528_03855), soxZ (NL528_15025); S-disulfanyl-L-cysteine oxidoreductase SoxD: NL528_04580, NL528_38275.
* Hydrogen sulfide => Sulfur. Hydrogen sulfide + 2 Ferricytochrome c <=> Sulfur + 2 Ferrocytochrome c + 2 H+ (R09499, EC 1.8.2.3). Catalysed by sulfide dehydrogenase [flavocytochrome c] flavoprotein chain: NL528_15040.
* Hydrogen sulfide => L-Cysteine. O-Acetyl-L-serine + Hydrogen sulfide <=> L-Cysteine + Acetate (R00897, EC 2.5.1.47). Catalysed by cysteine synthase: NL528_22200, cysK (NL528_22540).

Modules complete in this genome
* Cysteine biosynthesis, serine => cysteine (M00021)
* Assimilatory sulfate reduction, sulfate => H2S (M00176)
* Sulfur oxidation, SOX system, thiosulfate => sulfate (M00595)
